Clostridium_difficile_R20291_SEED_model (csbl/Jenior_CdifficileGENRE_2021): Glycine, serine and threonine metabolism
Organism: Clostridioides difficile R20291
22 reactions and 34 genes.
The model file names no subsystems; reactions are grouped by the subsystem or pathway that their identifiers have in BiGG, VMH, KEGG or MetaCyc, so a group may be only a fragment of its pathway.

reaction | equation | compartment | EC | gene rule | PMID
rxn00337_c0: ATP:L-aspartate 4-phosphotransferase | ATP + L-Aspartate <-> ADP + 4-Phospho-L-aspartate | cytosol_0 | 2.7.2.4 | 645463.3.peg.1240 or 645463.3.peg.2101 | -
rxn01643_c0: L-Aspartate-4-semialdehyde:NADP+ oxidoreductase (phosphorylating) | NADPH + H+ + 4-Phospho-L-aspartate -> NADP + Phosphate + L-Aspartate4-semialdehyde | cytosol_0 | 1.2.1.11 | 645463.3.peg.3276 or 645463.3.peg.3276 | -
rxn01301_c0: L-Homoserine:NAD+ oxidoreductase | NAD + L-Homoserine <-> NADH + H+ + L-Aspartate4-semialdehyde | cytosol_0 | 1.1.1.3 | (645463.3.peg.1070 or 645463.3.peg.2459 or 645463.3.peg.1580) or (645463.3.peg.1580 or 645463.3.peg.1070 or 645463.3.peg.2459) | -
rxn01302_c0: L-Homoserine:NADP+ oxidoreductase | NADP + L-Homoserine <-> NADPH + H+ + L-Aspartate4-semialdehyde | cytosol_0 | 1.1.1.3 | (645463.3.peg.2459 or 645463.3.peg.1070 or 645463.3.peg.1580) or (645463.3.peg.1580 or 645463.3.peg.1070 or 645463.3.peg.2459) | -
rxn01102_c0: ATP:(R)-glycerate 3-phosphotransferase | ATP + Glycerate <-> ADP + H+ + 3-Phosphoglycerate | cytosol_0 | 2.7.1.31 | 645463.3.peg.3090 or 645463.3.peg.1272 | -
rxn01101_c0: 3-Phospho-D-glycerate:NAD+ 2-oxidoreductase | NAD + 3-Phosphoglycerate <-> NADH + H+ + 3-Phosphonooxypyruvate | cytosol_0 | 1.1.1.95 | 645463.3.peg.3365 or 645463.3.peg.910 | -
rxn01300_c0: ATP:L-homoserine O-phosphotransferase | ATP + L-Homoserine <-> ADP + H+ + O-Phospho-L-homoserine | cytosol_0 | 2.7.1.39 | 645463.3.peg.2170 | -
rxn01069_c0: O phospho L homoserine phosphate lyase adding waterL threonine forming | H2O + O-Phospho-L-homoserine -> Phosphate + L-Threonine | cytosol_0 | 4.2.3.1, 4.2.99.2 | 645463.3.peg.2169 | -
rxn00737_c0: L threonine ammonia lyase 2 oxobutanoate forming | L-Threonine -> NH3 + 2-Oxobutyrate | cytosol_0 | 4.3.1.19 | 645463.3.peg.2565 | -
rxn01068_c0: L-Threonine:NAD+ oxidoreductase | NAD + L-Threonine <-> NADH + H+ + L-2-Amino-acetoacetate | cytosol_0 | 1.1.1.103 | 645463.3.peg.1800 or 645463.3.peg.1800 | -
rxn00541_c0: L threonine acetaldehyde lyase glycine forming | L-Threonine <-> Glycine + Acetaldehyde | cytosol_0 | 4.1.2.5 | 645463.3.peg.2638 | -
rxn00692_c0: 5,10-Methylenetetrahydrofolate:glycine hydroxymethyltransferase | H2O + Glycine + 5-10-Methylenetetrahydrofolate <-> L-Serine + Tetrahydrofolate | cytosol_0 | 2.1.2.1 | 645463.3.peg.2887 or 645463.3.peg.2775 | -
rxn00165_c0: L-serine ammonia-lyase | L-Serine -> NH3 + Pyruvate | cytosol_0 | 4.2.1.13, 4.3.1.17, 4.3.1.19 | 645463.3.peg.3274 and 645463.3.peg.3274 | -
rxn00422_c0: L-Serine:pyruvate aminotransferase | Pyruvate + L-Serine <-> L-Alanine + Hydroxypyruvate | cytosol_0 | 2.6.1.51 | 645463.3.peg.909 and unknown gene | -
rxn01964_c0: L serine hydro lyase adding 1 C indol 3 ylglycerol 3 phosphate L tryptophan and glyceraldehyde 3 phosphate forming | L-Serine + Indoleglycerol phosphate -> H2O + L-Tryptophan + Glyceraldehyde3-phosphate | cytosol_0 | 4.2.1.20 | 645463.3.peg.3438 | -
rxn06600_c0: S aminomethyldihydrolipoylprotein 6S tetrahydrofolate aminomethyltransferase ammonia forming | Tetrahydrofolate + S-Aminomethyldihydrolipoylprotein -> NH3 + 5-10-Methylenetetrahydrofolate + Dihydrolipolprotein | cytosol_0 | 2.1.2.10 | (645463.3.peg.713 and 645463.3.peg.1658) or 645463.3.peg.233 | -
rxn06493_c0: dihydrolipoylprotein:NAD+ oxidoreductase | NAD + Dihydrolipolprotein <-> NADH + H+ + Lipoylprotein | cytosol_0 | 1.8.1.4 | 645463.3.peg.707 or (unknown gene and 645463.3.peg.713) or (645463.3.peg.1658 and 645463.3.peg.1659 and 645463.3.peg.713) | -
rxn06377_c0: glycine lipoylprotein oxidoreductase decarboxylating and acceptor aminomethylating | Glycine + H+ + Lipoylprotein -> CO2 + S-Aminomethyldihydrolipoylprotein | cytosol_0 | 1.4.4.2 | 645463.3.peg.1659 or 645463.3.peg.1658 | -
rxn00404_c0: L-Arginine:glycine amidinotransferase | Glycine + L-Arginine <-> Ornithine + Glycocyamine | cytosol_0 | 2.1.4.1 | 645463.3.peg.2366 or 645463.3.peg.3111 or 645463.3.peg.2158 | -
rxn00420_c0: O phospho L serine phosphohydrolase | H2O + phosphoserine -> Phosphate + L-Serine | cytosol_0 | 3.1.3.3 | 645463.3.peg.334 or 645463.3.peg.898 | -
rxn12191_c0: rxn12191 | NADP + Choline <-> NADPH + H+ + Betaine aldehyde | cytosol_0 | 1.1.1.-, 1.1.1.1 | 645463.3.peg.2965 or 645463.3.peg.3110 or 645463.3.peg.3007 or 645463.3.peg.361 | -
rxn10770_c0: choline dehydrogenase | NAD + Choline <-> NADH + H+ + Betaine aldehyde | cytosol_0 | 1.1.1.1 | 645463.3.peg.3007 or 645463.3.peg.361 or 645463.3.peg.2965 or 645463.3.peg.3110 | -

Genes: 645463.3.peg.3274, 645463.3.peg.707, 645463.3.peg.713, 645463.3.peg.1658, 645463.3.peg.1659, 645463.3.peg.1240, 645463.3.peg.2101, 645463.3.peg.3090, 645463.3.peg.1272, 645463.3.peg.2887, 645463.3.peg.2775, 645463.3.peg.1070, 645463.3.peg.2459, 645463.3.peg.1580, 645463.3.peg.3276, 645463.3.peg.2565, 645463.3.peg.909, 645463.3.peg.2170, 645463.3.peg.2366, 645463.3.peg.3111, 645463.3.peg.2158, 645463.3.peg.334, 645463.3.peg.898, 645463.3.peg.2965, 645463.3.peg.3110, 645463.3.peg.3007, 645463.3.peg.361, 645463.3.peg.2169, 645463.3.peg.3365, 645463.3.peg.910, 645463.3.peg.233, 645463.3.peg.1800, 645463.3.peg.2638, 645463.3.peg.3438